One subsystem of AGORA2 Enterococcus faecalis HIP11704, a genome-scale metabolic model of Enterococcus faecalis HIP11704, version 2.01: 19 reactions and 12 genes.

reaction | equation | compartment | EC | gene rule | PMID
(S)-2-methylbutanoyl-CoA:enzyme N6-(dihydrolipoyl)lysine S-(2-methylbutanoyl)transferase | 2-methylbutanoyl-CoA(4-) + dihydrolipoamide <=> S-(2-Methylbutanoyl)-dihydrolipoamide + CoA | cytosol | 2.3.1.168 | EFHG_RS18835 | -
3-methylbutanoyl-CoA:enzyme N6-(dihydrolipoyl)lysine | dihydrolipoamide + Isovaleryl-CoA <=> S-(2-Methylbutanoyl)-dihydrolipoamide + CoA | cytosol | 2.3.1.168 | EFHG_RS18835 | -
LPAMMBT2 | 2-Methyl-1-hydroxybutyl-TPP + lipoamide <=> S-(2-Methylbutanoyl)-dihydrolipoamide + Thiamine diphosphate | cytosol | 1.2.4.4 | EFHG_RS18830 and EFHG_RS18825 | -
Branched-chain alpha-keto acid dehydrogenase, E1 component, beta subunit (EC 1.2.4.4) | 3-methyl-2-oxobutanoate + H+ + Thiamine diphosphate => 2-Methyl-1-hydroxypropyl-TPP + CO2 | cytosol | 1.2.4.4 | EFHG_RS18830 and EFHG_RS18825 | -
LPAMMPT | 2-Methyl-1-hydroxypropyl-TPP + lipoamide <=> S-(2-Methylpropanoyl)-dihydrolipoamide + Thiamine diphosphate | cytosol | 1.2.4.4 | EFHG_RS18825 and EFHG_RS18830 | -
2-methylpropanoyl-coa[c]:enzyme N6-(dihydrolipoyl)lysine | dihydrolipoamide + isobutyryl-CoA(4-) <=> S-(2-Methylpropanoyl)-dihydrolipoamide + CoA | cytosol | 2.3.1.168 | EFHG_RS18835 | -
3 methyl 2 oxopentanoate decarboxylase | 3-methyl-2-oxopentanoate + H+ + Thiamine diphosphate => 2-Methyl-1-hydroxybutyl-TPP + CO2 | cytosol | 1.2.4.4 | EFHG_RS18830 and EFHG_RS18825 | -
4-methyl-2-oxopentanoate decarboxylase | 4-methyl-2-oxopentanoate + H+ + Thiamine diphosphate => 3-Methyl-1-hydroxybutyl-TPP + CO2 | cytosol | 1.2.4.4 | EFHG_RS18830 and EFHG_RS18825 | -
LPAMMBT | 3-Methyl-1-hydroxybutyl-TPP + lipoamide <=> S-(3-Methylbutanoyl)-dihydrolipoamide + Thiamine diphosphate | cytosol | 1.2.4.4 | EFHG_RS18830 and EFHG_RS18825 | -
pyruvatethiamin diphosphate acetaldehydetransferase | H+ + Pyruvate + Thiamine diphosphate => CO2 + Hydroxy ethyl Thiamin diphosphate | cytosol | 2.2.1.6 | EFHG_RS20600 or (EFHG_RS19960 and EFHG_RS19965) or WP_002371300.1 | -
Lipoamide synthase | S-Acetyldihydrolipoamide + Thiamine diphosphate => Hydroxy ethyl Thiamin diphosphate + lipoamide | cytosol | 1.2.4.1 | EFHG_RS19960 and EFHG_RS19965 | -
acetolactate synthase | H+ + 2 Pyruvate => (S)-2-Acetolactate + CO2 | cytosol | 2.2.1.6 | WP_002371300.1 | -
(2S)-alpha-Leucine 2,3-aminomutase | L-leucine <=> (3R)-beta-Leucine | cytosol | - | WP_002370217.1 or EFHG_RS09865 | -
Isoleucine Transaminase | 2-Oxoglutarate + L-isoleucine <=> 3-methyl-2-oxopentanoate + L-glutamate | cytosol | 2.6.1.42 | 565646.5.2843_18.peg | -
Leucine Transaminase | 2-Oxoglutarate + L-leucine <=> 4-methyl-2-oxopentanoate + L-glutamate | cytosol | 2.6.1.42, 2.6.1.6, 2.6.1.67 | 565646.5.2843_18.peg | -
Valine Transaminase | 2-Oxoglutarate + L-valine <=> 3-methyl-2-oxobutanoate + L-glutamate | cytosol | 2.6.1.42, 2.6.1.6 | 565646.5.2843_18.peg | -
(2R,3S)-2-methylmalyl-CoA hydro-lyase (2-methylfumaryl-CoA-forming) | L-erythro-3-Methylmalyl-CoA <=> H2O + H+ + Mesaconyl-CoA | cytosol | - | WP_002357164.1 | -
methylmalonate-semialdehyde dehydrogenase | 2-methyl-3-oxopropanoate + CoA + NAD+ => CO2 + NADH + Propanoyl-CoA | cytosol | 1.2.1.27 | EFHG_RS11380 | -
methylmalonate-semialdehyde dehydrogenase (malonic semialdehyde) | CoA + 3-oxopropanoate + NAD+ => Acetyl-CoA + CO2 + NADH | cytosol | 1.2.1.27 | EFHG_RS11380 | -

Subsystem: Valine, leucine, and isoleucine metabolism